m9-EX_ac_e3.33-deletion_CraContext_Model (extrevaro/e-merlin): Alternate Carbon Metabolism
Organism: Escherichia coli str. K-12 substr. MG1655
132 reactions and 132 genes.
The model file names no subsystems; reactions are grouped by the subsystem or pathway that their identifiers have in BiGG, VMH, KEGG or MetaCyc, so a group may be only a fragment of its pathway.

1. Arabinose-5-phosphate isomerase, EC 5.3.1.13
   D-Ribulose 5-phosphate ⇌ D-Arabinose 5-phosphate  (cytosol)
   Genes: gutQ [b2708] or kdsD [b3197]

2. N-acetylmuramate 6-phosphate hydrolase, EC 4.2.1.126
   N-acetylmuramate 6-phosphate + H2O → N-Acetyl-D-glucosamine 6-phosphate + D-Lactate  (cytosol)
   Genes: murQ [b2428]

3. N-acetylglucosamine-6-phosphate deacetylase, EC 3.5.1.25
   N-Acetyl-D-glucosamine 6-phosphate + H2O → Acetate + D-Glucosamine 6-phosphate  (cytosol)
   Genes: nagA [b0677]

4. Glucosamine-6-phosphate deaminase, EC 3.5.99.6
   D-Glucosamine 6-phosphate + H2O → D-Fructose 6-phosphate + Ammonium  (cytosol)
   Genes: nagB [b0678]

5. Allulose 6-phosphate epimerase, EC 5.1.3, 5.1.3.-
   Allulose 6-phosphate ⇌ D-Fructose 6-phosphate  (cytosol)
   Genes: alsE [b4085]

6. Mannitol-1-phosphate 5-dehydrogenase, EC 1.1.1.17
   D-Mannitol 1-phosphate + NAD+ ⇌ D-Fructose 6-phosphate + H+ + NADH  (cytosol)
   Genes: mtlD [b3600]

7. Mannose-6-phosphate isomerase, EC 5.3.1.8
   D-Mannose 6-phosphate ⇌ D-Fructose 6-phosphate  (cytosol)
   Genes: manA [b1613]

8. Sorbitol-6-phosphate dehydrogenase, EC 1.1.1.140
   NAD+ + D-Sorbitol 6-phosphate ⇌ D-Fructose 6-phosphate + H+ + NADH  (cytosol)
   Genes: srlD [b2705]

9. N-acetylmannosamine 6-phosphate epimerase, EC 5.1.3.9
   N-Acetyl-D-mannosamine 6-phosphate ⇌ N-Acetyl-D-glucosamine 6-phosphate  (cytosol)
   Genes: nanE [b3223]

10. N-Acetylneuraminate lyase, EC 4.1.3.3
   N-Acetylneuraminate → N-Acetyl-D-mannosamine + Pyruvate  (cytosol)
   Genes: nanA [b3225]

11. N-acetyl-D-mannosamine kinase, EC 2.7.1.60
   N-Acetyl-D-mannosamine + ATP C10H12N5O13P3 → N-Acetyl-D-mannosamine 6-phosphate + ADP C10H12N5O10P2 + H+  (cytosol)
   Genes: nanK [b3222]

12. 2-dehydro-3-deoxy-6-phosphogalactonate aldolase, EC 4.1.2.21, 4.1.2.55
   2-Dehydro-3-deoxy-D-galactonate 6-phosphate ⇌ Glyceraldehyde 3-phosphate + Pyruvate  (cytosol)
   Genes: dgoA [b4477]

13. Tagatose-bisphosphate aldolase, EC 4.1.2.40
   D-Tagatose 1,6-biphosphate ⇌ Dihydroxyacetone phosphate + Glyceraldehyde 3-phosphate  (cytosol)
   Genes: (gatZ [b2095] and gatY [b2096]) or (kbaZ [b3132] and kbaY [b3137])

14. L-fuculose 1-phosphate aldolase, EC 4.1.2.17
   L-Fuculose 1-phosphate ⇌ Dihydroxyacetone phosphate + L-Lactaldehyde  (cytosol)
   Genes: ygbL [b2738] or fucA [b2800]

15. Glycerol-3-phosphate dehydrogenase (NADP), EC 1.1.1.94
   Glycerol 3-phosphate + NADP+ ⇌ Dihydroxyacetone phosphate + H+ + NADPH  (cytosol)
   Genes: gpsA [b3608]

16. Lactaldehyde dehydrogenase, EC 1.2.1.22
   H2O + L-Lactaldehyde + NAD+ → 2 H+ + L-Lactate + NADH  (cytosol)
   Genes: aldA [b1415]

17. Lacaldehyde reductase (S-propane-1,2-diol forming), EC 1.1.1.77
   H+ + L-Lactaldehyde + NADH ⇌ (S)-Propane-1,2-diol + NAD+  (cytosol)
   Genes: fucO [b2799]

18. Methylisocitrate lyase, EC 4.1.3.30
   Methylisocitrate ⇌ Pyruvate + Succinate  (cytosol)
   Genes: prpB [b0331]

19. 5-dehydro-D-gluconate reductase, EC 1.1.1, 1.1.1.69
   5-Dehydro-D-gluconate + H+ + NADPH ⇌ D-Gluconate + NADP+  (cytosol)
   Genes: idnO [b4266]

20. Gluconokinase, EC 2.7.1.12
   ATP C10H12N5O13P3 + D-Gluconate → 6-Phospho-D-gluconate + ADP C10H12N5O10P2 + H+  (cytosol)
   Genes: gntK [b3437] or idnK [b4268]

21. Adenosine hydrolase, EC 3.2.2.1, 3.2.2.7, 3.2.2.8
   Adenosine + H2O → Adenine + D-Ribose  (cytosol)
   Genes: rihC [b0030]

22. Ribokinase, EC 2.7.1.15
   ATP C10H12N5O13P3 + D-Ribose → ADP C10H12N5O10P2 + H+ + Alpha-D-Ribose 5-phosphate  (cytosol)
   Genes: rbsK [b3752]

23. Phosphopentomutase, EC 5.4.2, 5.4.2.2, 5.4.2.7
   Alpha-D-Ribose 1-phosphate ⇌ Alpha-D-Ribose 5-phosphate  (cytosol)
   Genes: yhfW [b3380] or deoB [b4383]

24. Aldehyde dehydrogenase (phenylacetaldehyde, NAD), EC 1.2.1.39, 1.2.1.5
   H2O + NAD+ + Phenylacetaldehyde ⇌ 2 H+ + NADH + Phenylacetic acid  (cytosol)
   Genes: feaB [b1385]

25. Phenylacetate-CoA ligase, EC 6.2.1.30
   ATP C10H12N5O13P3 + CoA + Phenylacetic acid → AMP C10H12N5O7P + Phenylacetyl-CoA + Diphosphate  (cytosol)
   Genes: paaK [b1398]

26. Ring 1,2-phenylacetyl-CoA epoxidase (NADPH)
   H+ + NADPH + O2 + Phenylacetyl-CoA → H2O + NADP+ + Ring 1,2-epoxyphenylacetyl-CoA  (cytosol)
   Genes: paaA [b1388] and paaB [b1389] and paaC [b1390] and paaD [b1391] and paaE [b1392]

27. Ring 1,2-epoxyphenylacetyl-CoA isomerase (oxepin-CoA forming)
   Ring 1,2-epoxyphenylacetyl-CoA ⇌ 2-oxepin-2(3H)-ylideneacetyl-CoA  (cytosol)
   Genes: paaG [b1394]

28. Oxepin-CoA hydrolase/ 3-oxo-5,6-dehydrosuberyl-CoA semialdehyde dehydrogenase (NADP+)
   2-oxepin-2(3H)-ylideneacetyl-CoA + 2 H2O + NADP+ → 3-oxo-5,6-dehydrosuberyl-CoA + 2 H+ + NADPH  (cytosol)
   Genes: paaZ [b1387]

29. 3-oxo-5,6-dehydrosuberyl-CoA thiolase, EC 2.3.1.223
   3-oxo-5,6-dehydrosuberyl-CoA + CoA → 2,3-dehydroadipyl-CoA + Acetyl-CoA  (cytosol)
   Genes: paaG [b1394] and paaJ [b1397]

30. 2,3-dehydroadipyl-CoA hydratase, EC 4.2.1.17
   2,3-dehydroadipyl-CoA + H2O ⇌ (3S)-3-Hydroxyadipyl-CoA  (cytosol)
   Genes: paaF [b1393]

31. 3-hydroxyadipyl-CoA dehydrogenase (NAD+), EC 1.1.1.157, 1.1.1.35
   (3S)-3-Hydroxyadipyl-CoA + NAD+ ⇌ H+ + NADH + 3-Oxoadipyl-CoA  (cytosol)
   Genes: paaH [b1395]

32. Aldehyde dehydrogenase (propanal, NADP)
   H2O + NADP+ + Propanal → 2 H+ + NADPH + Propionate (n-C3:0)  (cytosol)
   Genes: aldB [b3588]

33. Acetate-CoA ligase (ADP-forming), EC 6.2.1.13
   ATP C10H12N5O13P3 + CoA + Propionate (n-C3:0) → ADP C10H12N5O10P2 + Phosphate + Propanoyl-CoA  (cytosol)
   Genes: acs [b4069]

34. 2-methylcitrate synthase, EC 2.3.3.5
   H2O + Oxaloacetate + Propanoyl-CoA → 2-Methylcitrate + CoA + H+  (cytosol)
   Genes: prpC [b0333]

35. 2-methylcitrate dehydratase, EC 4.2.1.79
   2-Methylcitrate → Cis-2-Methylaconitate + H2O  (cytosol)
   Genes: prpD [b0334]

36. Phosphate acetyltransferase, EC 2.3.1.222, 2.3.1.8
   Phosphate + Propanoyl-CoA → CoA + Propanoyl phosphate  (cytosol)
   Genes: pta [b2297]

37. Propionate kinase, EC 2.7.2.15
   ADP C10H12N5O10P2 + Propanoyl phosphate ⇌ ATP C10H12N5O13P3 + Propionate (n-C3:0)  (cytosol)
   Genes: tdcD [b3115]

38. Allose kinase, EC 2.7.1.55
   D-Allose + ATP C10H12N5O13P3 → ADP C10H12N5O10P2 + D-Allose 6-phosphate + H+  (cytosol)
   Genes: alsK [b4084]

39. Allose 6-phosphate isomerase, EC 5.3.1.6
   D-Allose 6-phosphate ⇌ Allulose 6-phosphate  (cytosol)
   Genes: rpiB [b4090]

40. Allantoate amidohydrolase, EC 3.5.3.9
   Allantoate + 2 H2O + 2 H+ → CO2 + 2 Ammonium + (-)-Ureidoglycolate  (cytosol)
   Genes: allC [b0516]

41. Ureidoglycolate dehydrogenase, EC 1.1.1.154, 1.1.1.350
   NAD+ + (-)-Ureidoglycolate → H+ + NADH + Oxalureate  (cytosol)
   Genes: allD [b0517]

42. Altronate hydrolase, EC 4.2.1.7
   D-Altronate → 2-Dehydro-3-deoxy-D-gluconate + H2O  (cytosol)
   Genes: uxaA [b3091]

43. 2-dehydro-3-deoxygluconokinase, EC 2.7.1.178, 2.7.1.45
   2-Dehydro-3-deoxy-D-gluconate + ATP C10H12N5O13P3 → 2-Dehydro-3-deoxy-D-gluconate 6-phosphate + ADP C10H12N5O10P2 + H+  (cytosol)
   Genes: kdgK [b3526]

44. L-arabinose isomerase, EC 5.3.1.4, 5.3.1.5
   L-Arabinose ⇌ L-Ribulose  (cytosol)
   Genes: araA [b0062]

45. L-ribulokinase (L-ribulose), EC 2.7.1.16
   ATP C10H12N5O13P3 + L-Ribulose → ADP C10H12N5O10P2 + H+ + L-Ribulose 5-phosphate  (cytosol)
   Genes: araB [b0063]

46. L-ribulose-phosphate 4-epimerase, EC 5.1.3.4
   L-Ribulose 5-phosphate ⇌ D-Xylulose 5-phosphate  (cytosol)
   Genes: araD [b0061] or sgbE [b3583] or ulaF [b4198]

47. Cytidine hydrolase, EC 3.2.2.3, 3.2.2.8
   Cytidine + H2O → Cytosine + D-Ribose  (cytosol)
   Genes: rihC [b0030] or rihA [b0651] or rihB [b2162]

48. 2,3-diaminopropionate amonnia lyase, EC 4.3.1.15
   2,3-diaminopropionate + H2O → 2 Ammonium + Pyruvate  (cytosol)
   Genes: ygeX [b2871]

49. Diacetylchitobiose-6-phosphate hydrolase
   Diacetylchitobiose-6-phosphate + H2O → N-Acetyl-D-glucosamine 6-phosphate + N-Acetyl-D-glucosamine  (cytosol)
   Genes: chbF [b1734]

50. 2,3-dihydroxycinnamate 1,2-dioxygenase, EC 1.13.11.16
   2,3-dihydroxicinnamic acid + O2 → H+ + 2-hydroxy-6-ketononatrienedioate  (cytosol)
   Genes: mhpB [b0348]

51. 2-hydroxy-6-ketononotrienedioate hydrolase, EC 3.7.1.14
   H2O + 2-hydroxy-6-ketononatrienedioate → Fumarate + H+ + 2-Oxopent-4-enoate  (cytosol)
   Genes: mhpC [b0349]

52. 2-oxopent-4-enoate hydratase, EC 4.2.1.80
   H2O + 2-Oxopent-4-enoate → 4-Hydroxy-2-oxopentanoate  (cytosol)
   Genes: mhpD [b0350]

53. 4-hydroxy-2-oxopentanoate aldolase, EC 4.1.2, 4.1.2.n4, 4.1.3.39
   4-Hydroxy-2-oxopentanoate → Acetaldehyde + Pyruvate  (cytosol)
   Genes: mhpE [b0352]

54. Aldehyde dehydrogenase (acetaldehyde, NADP), EC 1.2.1.-, 1.2.1.4, 1.2.1.5
   Acetaldehyde + H2O + NADP+ → Acetate + 2 H+ + NADPH  (cytosol)
   Genes: aldB [b3588]

55. 2,3 dioxo-L-gulonate reductase, EC 1.1.1.130
   2,3-Dioxo-L-gulonate + H+ + NADH → 3-Dehydro-L-gulonate + NAD+  (cytosol)
   Genes: yiaK [b3575]

56. 3-keto-L-gulonate kinase, EC 2.7.1.53
   3-Dehydro-L-gulonate + ATP C10H12N5O13P3 → 3-keto-L-gulonate-6-phosphate + ADP C10H12N5O10P2 + H+  (cytosol)
   Genes: lyxK [b3580]

57. 3-keto-L-gulonate 6-phosphate decarboxylase, EC 4.1.1.85
   3-keto-L-gulonate-6-phosphate + H+ → CO2 + L-Xylulose 5-phosphate  (cytosol)
   Genes: sgbH [b3581] or ulaD [b4196]

58. L-xylulose 5-phosphate 3-epimerase, EC 5.-.-.-, 5.1.3.22
   L-Xylulose 5-phosphate → L-Ribulose 5-phosphate  (cytosol)
   Genes: ulaE [b4197]

59. 2,5-diketo-D-gluconate reductase
   2,5-diketo-D-gluconate + H+ + NADPH → 2-Dehydro-L-gulonate + NADP+  (cytosol)
   Genes: dkgB [b0207] or dkgA [b3012]

60. L-ascorbate 6-phosphate lactonase, EC 3.1.1, 3.1.1.-
   L-ascorbate-6-phosphate + H2O → 3-keto-L-gulonate-6-phosphate + H+  (cytosol)
   Genes: ulaG [b4192]

61. Fructose-1-phosphate kinase, EC 2.7.1.56
   ATP C10H12N5O13P3 + D-Fructose 1-phosphate → ADP C10H12N5O10P2 + D-Fructose 1,6-bisphosphate + H+  (cytosol)
   Genes: fruK [b2168]

62. Fructoselysine 3-epimerase
   Psicoselysine ⇌ Fructoselysine  (cytosol)
   Genes: frlC [b4474]

63. Fructoselysine Kinase
   ATP C10H12N5O13P3 + Fructoselysine → ADP C10H12N5O10P2 + Fructoselysine Phosphate + H+  (cytosol)
   Genes: frlD [b3374]

64. Fructoselysine phosphate deglycase
   Fructoselysine Phosphate + H2O ⇌ D-Glucose 6-phosphate + L-Lysine  (cytosol)
   Genes: frlB [b3371]

65. Phosphoglucomutase, EC 5.4.2.2, 5.4.2.5, 5.4.2.8
   D-Glucose 1-phosphate ⇌ D-Glucose 6-phosphate  (cytosol)
   Genes: pgm [b0688] or yqaB [b2690]

66. Glycerol 2-phosphate phosphatase (periplasmic), EC 3.1.3.19
   Glycerol 2-phosphate + H2O → Glycerol + Phosphate  (periplasm)
   Genes: aphA [b4055]

67. L-fucose isomerase, EC 5.3.1.3
   L-Fucose ⇌ L-fuculose  (cytosol)
   Genes: fucI [b2802]

68. L-fuculokinase, EC 2.7.1.51
   ATP C10H12N5O13P3 + L-fuculose → ADP C10H12N5O10P2 + L-Fuculose 1-phosphate + H+  (cytosol)
   Genes: fucK [b2803]

69. Galactarate dehydratase, EC 4.2.1.42
   D-Galactarate → 5-Dehydro-4-deoxy-D-glucarate + H2O  (cytosol)
   Genes: garD [b3128]

70. 5-dehydro-4-deoxyglucarate aldolase, EC 4.1.2.20
   5-Dehydro-4-deoxy-D-glucarate → 2-Hydroxy-3-oxopropanoate + Pyruvate  (cytosol)
   Genes: garL [b3126]

71. Hydroxypyruvate isomerase, EC 5.3.1.22
   Hydroxypyruvate ⇌ 2-Hydroxy-3-oxopropanoate  (cytosol)
   Genes: hyi [b0508]

72. Tartronate semialdehyde reductase, EC 1.1.1, 1.1.1.60
   2-Hydroxy-3-oxopropanoate + H+ + NADH ⇌ (R)-Glycerate + NAD+  (cytosol)
   Genes: glxR [b0509] or garR [b3125]

73. L-galactonate oxidoreductase, EC 1.1.1.
   L-Galactonate + NAD+ → H+ + NADH + D-Tagaturonate  (cytosol)
   Genes: lgoD [b4358]

74. Glucuronate isomerase (D-galacturonate), EC 5.3.1.12
   D-Galacturonate ⇌ D-Tagaturonate  (cytosol)
   Genes: uxaC [b3092]

75. Tagaturonate reductase, EC 1.1.1.58
   D-Altronate + NAD+ ⇌ H+ + NADH + D-Tagaturonate  (cytosol)
   Genes: uxaB [b1521]

76. Galactonate dehydratase, EC 4.2.1.140, 4.2.1.6
   D-Galactonate → 2-Dehydro-3-deoxy-D-galactonate + H2O  (cytosol)
   Genes: dgoD [b4478]

77. 2-dehydro-3-deoxygalactonokinase, EC 2.7.1.178, 2.7.1.58
   2-Dehydro-3-deoxy-D-galactonate + ATP C10H12N5O13P3 → 2-Dehydro-3-deoxy-D-galactonate 6-phosphate + ADP C10H12N5O10P2 + H+  (cytosol)
   Genes: dgoK [b3693]

78. Glucarate dehydratase, EC 4.2.1.40
   D-Glucarate → 5-Dehydro-4-deoxy-D-glucarate + H2O  (cytosol)
   Genes: gudD [b2787] or gudX [b2788]

79. A-galactosidase (melibiose), EC 3.2.1.22
   H2O + Melibiose C12H22O11 → D-Galactose + D-Glucose  (cytosol)
   Genes: melA [b4119]

80. Xylose isomerase, EC 5.3.1.5
   D-Glucose ⇌ D-Fructose  (cytosol)
   Genes: xylA [b3565]

81. Hexokinase (D-fructose:ATP), EC 2.7.1.1, 2.7.1.4
   ATP C10H12N5O13P3 + D-Fructose → ADP C10H12N5O10P2 + D-Fructose 6-phosphate + H+  (cytosol)
   Genes: mak [b0394]

82. Galactitol-1-phosphate dehydrogenase, EC 1.1.1.251, 1.1.1.
   Galactitol 1-phosphate + NAD+ ⇌ H+ + NADH + D-Tagatose 6-phosphate  (cytosol)
   Genes: gatD [b2091]

83. Phosphofructokinase, EC 2.7.1.11, 2.7.1.144, 2.7.1.56
   ATP C10H12N5O13P3 + D-Tagatose 6-phosphate → ADP C10H12N5O10P2 + H+ + D-Tagatose 1,6-biphosphate  (cytosol)
   Genes: pfkA [b3916]

84. Glycerol dehydrogenase, EC 1.1.1.6
   Glycerol + NAD+ → Dihydroxyacetone + H+ + NADH  (cytosol)
   Genes: gldA [b3945]

85. Glucuronate isomerase (D-glucuronate), EC 5.3.1.12
   D-Glucuronate ⇌ D-Fructuronate  (cytosol)
   Genes: uxaC [b3092]

86. Mannonate oxidoreductase, EC 1.1.1.57
   D-Mannonate + NAD+ ⇌ D-Fructuronate + H+ + NADH  (cytosol)
   Genes: uxuB [b4323]

87. Glycerol kinase, EC 2.7.1.30
   ATP C10H12N5O13P3 + Glycerol → ADP C10H12N5O10P2 + Glycerol 3-phosphate + H+  (cytosol)
   Genes: glpK [b3926]

88. 2,3-dihydroxypheylpropionate 1,2-dioxygenase, EC 1.13.11.16
   3-(2,3-Dihydroxyphenyl)propanoate + O2 → H+ + 2-Hydroxy-6-oxonona-2,4-diene-1,9-dioate  (cytosol)
   Genes: mhpB [b0348]

89. 2-hydroxy-6-ketonona-2,4-dienedioic acid hydrolase, EC 3.7.1.14
   H2O + 2-Hydroxy-6-oxonona-2,4-diene-1,9-dioate → H+ + 2-Oxopent-4-enoate + Succinate  (cytosol)
   Genes: mhpC [b0349]

90. Hydroxypyruvate reductase (NADH), EC 1.1.1.26, 1.1.1.29, 1.1.1.81
   H+ + Hydroxypyruvate + NADH → (R)-Glycerate + NAD+  (cytosol)
   Genes: ghrA [b1033] or ghrB [b3553]

91. Hydroxypyruvate reductase (NADPH), EC 1.1.1, 1.1.1.79, 1.1.1.81
   H+ + Hydroxypyruvate + NADPH → (R)-Glycerate + NADP+  (cytosol)
   Genes: ghrA [b1033] or ghrB [b3553]

92. L-idonate 5-dehydrogenase, EC 1.1.1.264, 1.1.1.366
   5-Dehydro-D-gluconate + H+ + NADH ⇌ L-Idonate + NAD+  (cytosol)
   Genes: idnD [b4267]

93. L-indonate 5-dehydrogenase (NADP), EC 1.1.1.264
   5-Dehydro-D-gluconate + H+ + NADPH → L-Idonate + NADP+  (cytosol)
   Genes: idnD [b4267]

94. B-galactosidase, EC 3.2.1.108, 3.2.1.23
   H2O + Lactose C12H22O11 → D-Galactose + D-Glucose  (cytosol)
   Genes: lacZ [b0344]

95. Lyxose isomerase, EC 5.3.1.-
   L-Lyxose → L-Xylulose  (cytosol)
   Genes: rhaA [b3903]

96. L-xylulokinase, EC 2.7.1.53
   ATP C10H12N5O13P3 + L-Xylulose → ADP C10H12N5O10P2 + H+ + L-Xylulose 5-phosphate  (cytosol)
   Genes: araB [b0063] or lyxK [b3580]

97. Malate decarboxylating oxidoreductase (decarboxylating), EC 1.1.1.83
   D-Malate + NAD+ → CO2 + NADH + Pyruvate  (cytosol)
   Genes: dmlA [b1800]

98. 2-O-alpha-mannosyl-6-phosphate-D-glycerate hydrolase, EC 3.2.1.170
   H2O + 2(alpha-D-Mannosyl-6-phosphate)-D-glycerate → (R)-Glycerate + D-Mannose 6-phosphate  (cytosol)
   Genes: mngB [b0732]

99. Phosphomannomutase, EC 5.4.2.8
   D-Mannose 1-phosphate ⇌ D-Mannose 6-phosphate  (cytosol)
   Genes: cpsG [b2048]

100. Maltodextrin glucosidase (maltoheptaose), EC 3.2.1.20
   H2O + Maltoheptaose → D-Glucose + Maltohexaose  (cytosol)
   Genes: malZ [b0403]

101. Maltodextrin glucosidase (maltohexaose), EC 3.2.1.20
   H2O + Maltohexaose → D-Glucose + Maltopentaose  (cytosol)
   Genes: malZ [b0403]

102. Maltodextrin glucosidase (maltopentaose), EC 3.2.1.20, 3.2.1.74
   H2O + Maltopentaose → D-Glucose + Maltotetraose  (cytosol)
   Genes: malZ [b0403]

103. Maltodextrin glucosidase (maltotetraose)
   H2O + Maltotetraose → D-Glucose + Maltotriose C18H32O16  (cytosol)
   Genes: malZ [b0403]

104. Maltodextrin glucosidase (maltotriose), EC 3.2.1.20
   H2O + Maltotriose C18H32O16 → D-Glucose + Maltose C12H22O11  (cytosol)
   Genes: malZ [b0403]

105. Methylmalonyl-CoA mutase
   Succinyl-CoA → (S)-Methylmalonyl-CoA  (cytosol)
   Genes: scpA [b2917]

106. Methylmalonyl-CoA decarboxylase, EC 4.1.1.41, 4.1.1.9
   H+ + (S)-Methylmalonyl-CoA → CO2 + Propanoyl-CoA  (cytosol)
   Genes: scpB [b2919]

107. D-mannonate hydrolyase, EC 4.2.1.8
   D-Mannonate → 2-Dehydro-3-deoxy-D-gluconate + H2O  (cytosol)
   Genes: uxuA [b4322]

108. Phosphoglycolate phosphatase, EC 3.1.3.18
   2-Phosphoglycolate + H2O → Glycolate C2H3O3 + Phosphate  (cytosol)
   Genes: gph [b3385]

109. Glycolate oxidase
   Glycolate C2H3O3 + Ubiquinone-8 → Glyoxylate + Ubiquinol-8  (cytosol)
   Genes: glcD [b2979] and glcF [b4467] and glcE [b4468]

110. Glycolate oxidase
   Glycolate C2H3O3 + Menaquinone 8 → Glyoxylate + Menaquinol 8  (cytosol)
   Genes: glcD [b2979] and glcF [b4467] and glcE [b4468]

111. Glycolate oxidase
   2-Demethylmenaquinone 8 + Glycolate C2H3O3 → 2-Demethylmenaquinol 8 + Glyoxylate  (cytosol)
   Genes: glcD [b2979] and glcF [b4467] and glcE [b4468]

112. Phytase (periplasm)
   6 H2O + Myo-Inositol hexakisphosphate → Myo-Inositol + 6 Phosphate  (periplasm)
   Genes: appA [b0980]

113. Ribose 1-phosphokinase
   ATP C10H12N5O13P3 + Alpha-D-Ribose 1-phosphate → ADP C10H12N5O10P2 + H+ + D-Ribose 1,5-bisphosphate  (cytosol)

114. Ribose-1,5-bisphosphokinase, EC 2.7.4.23
   ATP C10H12N5O13P3 + D-Ribose 1,5-bisphosphate → ADP C10H12N5O10P2 + 5-Phospho-alpha-D-ribose 1-diphosphate  (cytosol)
   Genes: phnN [b4094]

115. Ribose 5-phosphate phosphatase
   H2O + Alpha-D-Ribose 5-phosphate → Phosphate + D-Ribose  (periplasm)
   Genes: aphA [b4055]

116. Taurine dioxygenase, EC 1.14.11.17
   2-Oxoglutarate + O2 + Taurine C2H7NO3S → Aminoacetaldehyde + CO2 + H+ + Sulfite + Succinate  (cytosol)
   Genes: tauD [b0368]

117. Trehalose-6-phosphate hydrolase, EC 3.2.1.122, 3.2.1.93
   H2O + Alpha,alpha'-Trehalose 6-phosphate → D-Glucose 6-phosphate + D-Glucose  (cytosol)
   Genes: treC [b4239]

118. Trehalose-phosphatase, EC 3.1.3.12
   H2O + Alpha,alpha'-Trehalose 6-phosphate → Phosphate + Trehalose  (cytosol)
   Genes: otsB [b1897]

119. Alpha,alpha-trehalase (periplasm), EC 3.2.1.28
   H2O + Trehalose → 2 D-Glucose  (periplasm)
   Genes: treA [b1197]

120. UDP-N-acetyl-D-galactosamine pyrophosphohydrolase (periplasm), EC 3.6.1.45
   H2O + UDP-N-acetyl-D-galactosamine → N-Acetyl-D-galactosamine 1-phosphate + 2 H+ + UMP C9H11N2O9P  (periplasm)
   Genes: ushA [b0480]

121. Uridine hydrolase, EC 3.2.2.3
   H2O + Uridine → D-Ribose + Uracil  (cytosol)
   Genes: rihC [b0030] or rihA [b0651] or rihB [b2162]

122. UDP-N-acetyl-D-glucosamine pyrophosphohydrolase (periplasm), EC 3.6.1.45
   H2O + UDP-N-acetyl-D-glucosamine → N-Acetyl-D-glucosamine 1-phosphate + 2 H+ + UMP C9H11N2O9P  (periplasm)
   Genes: ushA [b0480]

123. UDPgalactose pyrophosphohydrolase, EC 3.6.1.45
   H2O + UDPgalactose → Alpha-D-Galactose 1-phosphate + 2 H+ + UMP C9H11N2O9P  (periplasm)
   Genes: ushA [b0480]

124. D-galactose 1-phosphatase, EC 3.1.3.94
   Alpha-D-Galactose 1-phosphate + H2O → D-Galactose + Phosphate  (periplasm)
   Genes: agp [b1002]

125. Xylose isomerase, EC 5.3.1.5
   D-Xylose ⇌ D-Xylulose  (cytosol)
   Genes: xylA [b3565]

126. Xylulokinase, EC 2.7.1.17
   ATP C10H12N5O13P3 + D-Xylulose → ADP C10H12N5O10P2 + H+ + D-Xylulose 5-phosphate  (cytosol)
   Genes: araB [b0063] or xylB [b3564]

127. UDPglucose pyrophosphohydrolase, EC 3.6.1.45, 3.6.1.8, 3.6.1.9
   H2O + UDPglucose → D-Glucose 1-phosphate + 2 H+ + UMP C9H11N2O9P  (periplasm)
   Genes: ushA [b0480]

128. L-rhamnose isomerase, EC 5.3.1.14
   L-Rhamnose ⇌ L-Rhamnulose  (cytosol)
   Genes: rhaA [b3903]

129. Rhamnulokinase, EC 2.7.1.5
   ATP C10H12N5O13P3 + L-Rhamnulose → ADP C10H12N5O10P2 + H+ + L-Rhamnulose 1-phosphate  (cytosol)
   Genes: rhaB [b3904]

130. UDP-D-glucuronate pyrophosphohydrolase (periplasm)
   H2O + UDP-D-glucuronate → D-Glucuronate 1-phosphate + 2 H+ + UMP C9H11N2O9P  (periplasm)
   Genes: ushA [b0480]

131. Formyl-CoA Transferase, EC 2.8.3.16
   Formyl-CoA(4-) + Oxalate ⇌ Formate + Oxalyl-CoA  (cytosol)
   Genes: frc [b2374]

132. Oxalyl-CoA decarboxylase, EC 4.1.1.8
   H+ + Oxalyl-CoA → CO2 + Formyl-CoA(4-)  (cytosol)
   Genes: oxc [b2373]